Cardiolipin Biosynthesis CL(18:1(11Z)/18:0/18:1(9Z)/18:1(9Z)) (SMP0078709, PW079725)

Organism: Bos taurus
Category: Metabolic
Propagated by homology from PW029388

Summary:
Cardiolipin (CL) is an important component of the inner mitochondrial membrane where it constitutes about 20% of the total lipid composition. It is essential for the optimal function of numerous enzymes that are involved in mitochondrial energy metabolism. (Wikipedia) Cardiolipin biosynthesis occurs mainly in the mitochondria, but there also exists an alternative synthesis route for CDP-diacylglycerol that takes place in the endoplasmic reticulum. This second route may supplement this pathway. All membrane-localized enzymes are coloured dark green in the image. First, dihydroxyacetone phosphate (or glycerone phosphate) from glycolysis is used by the cytosolic enzyme glycerol-3-phosphate dehydrogenase [NAD(+)] to synthesize sn-glycerol 3-phosphate. Second, the mitochondrial outer membrane enzyme glycerol-3-phosphate acyltransferase esterifies an acyl-group to the sn-1 position of sn-glycerol 3-phosphate to form 1-acyl-sn-glycerol 3-phosphate (lysophosphatidic acid or LPA). Third, the enzyme 1-acyl-sn-glycerol-3-phosphate acyltransferase converts LPA into phosphatidic acid (PA or 1,2-diacyl-sn-glycerol 3-phosphate) by esterifying an acyl-group to the sn-2 position of the glycerol backbone. PA is then transferred to the inner mitochondrial membrane to continue cardiolipin synthesis. Fourth, magnesium-dependent phosphatidate cytidylyltransferase catalyzes the conversion of PA into CDP-diacylglycerol. Fifth, CDP-diacylglycerol--glycerol-3-phosphate 3-phosphatidyltransferase synthesizes phosphatidylglycerophosphate (PGP). Sixth, phosphatidylglycerophosphatase and protein-tyrosine phosphatase dephosphorylates PGP to form phosphatidylglycerol (PG). Last, cardiolipin synthase catalyzes the synthesis of cardiolipin by transferring a phosphatidyl group from a second CDP-diacylglycerol to PG. It requires a divalent metal cation cofactor.

Proteins:
Glycerol-3-phosphate dehydrogenase [NAD(+)], cytoplasmic (GPD1, Q5EA88); Phosphatidate cytidylyltransferase 2 (CDS2, A0JNC1); Dihydroxyacetone phosphate acyltransferase (GNPAT, A4IF87); CDP-diacylglycerol--glycerol-3-phosphate 3-phosphatidyltransferase, mitochondrial (PGS1, Q2KJ28); CRLS1 protein (CRLS1, A5PJS7); Protein tyrosine phosphatase, mitochondrial 1 (PTPMT1, Q2NKZ7); 1-acyl-sn-glycerol-3-phosphate acyltransferase delta (AGPAT4, Q5E9R2)

Metabolites:
CDP-DG(18:1(11Z)/18:0); CDP-DG(18:1(9Z)/18:1(9Z)); CL(18:1(11Z)/18:0/18:1(9Z)/18:1(9Z)); Coenzyme A; Cytidine monophosphate; Cytidine triphosphate; Dihydroxyacetone phosphate; Glycerol 3-phosphate; Hydrogen Ion; LPA(18:1(11Z)/0:0); NAD; NADH; PA(18:1(11Z)/18:0); PG(18:1(11Z)/18:0); PGP(18:1(11Z)/18:0); Phosphate; Pyrophosphate; Stearoyl-CoA; Water; cis-Vaccenoyl-CoA

Steps:
1. NADH + Dihydroxyacetone phosphate + Hydrogen Ion => NAD + Glycerol 3-phosphate; catalysed by Glycerol-3-phosphate dehydrogenase [NAD(+)], cytoplasmic (GPD1)
2. Glycerol 3-phosphate + cis-Vaccenoyl-CoA => Coenzyme A + LPA(18:1(11Z)/0:0); catalysed by Dihydroxyacetone phosphate acyltransferase (GNPAT)
3. Stearoyl-CoA + LPA(18:1(11Z)/0:0) => Coenzyme A + PA(18:1(11Z)/18:0); catalysed by 1-acyl-sn-glycerol-3-phosphate acyltransferase delta (AGPAT4)
4. Transport: PA(18:1(11Z)/18:0) [Mitochondrial Outer Membrane] => PA(18:1(11Z)/18:0) [Mitochondrial Inner Membrane]
5. Cytidine triphosphate + PA(18:1(11Z)/18:0) => CDP-DG(18:1(11Z)/18:0) + Pyrophosphate; catalysed by Phosphatidate cytidylyltransferase 2 (CDS2); EC 2.7.7.41
6. CDP-DG(18:1(11Z)/18:0) + Glycerol 3-phosphate => Cytidine monophosphate + PGP(18:1(11Z)/18:0); catalysed by CDP-diacylglycerol--glycerol-3-phosphate 3-phosphatidyltransferase, mitochondrial (PGS1); EC 2.7.8.5
7. Water + PGP(18:1(11Z)/18:0) => Phosphate + PG(18:1(11Z)/18:0); catalysed by Protein tyrosine phosphatase, mitochondrial 1 (PTPMT1)
8. CDP-DG(18:1(9Z)/18:1(9Z)) + PG(18:1(11Z)/18:0) => Cytidine monophosphate + CL(18:1(11Z)/18:0/18:1(9Z)/18:1(9Z)); catalysed by CRLS1 protein (CRLS1)

Linked pathways:
Glycolysis via Dihydroxyacetone phosphate

References:
PMID 22409430